Path2Models BMID000000140723: Folate biosynthesis
Organism: Salmonella dublin (strain CT_02021853)
28 reactions and 28 genes.
The model assigns no subsystems; reactions are grouped by the KEGG pathway of their KEGG reaction, so a group may be only a fragment of its pathway. Arrows are two-way because the pipeline did not curate directions.

- H(+) + NADH(2-) + folate <-> dihydrofolate(2-) + NAD(+) in the intracellular. dihydrofolate:NAD+ oxidoreductase (EC 1.5.1.3), encoded by SeD_A0091. KEGG R02235.
- H(+) + NADH(2-) + dihydrofolate(2-) <-> (6S)-5,6,7,8-tetrahydrofolate + NAD(+) in the intracellular. 5,6,7,8-tetrahydrofolate:NAD+ oxidoreductase (EC 1.5.1.3), encoded by SeD_A0091. KEGG R00936.
- 2 H(+) + 2 NADH(2-) + folate <-> (6S)-5,6,7,8-tetrahydrofolate + 2 NAD(+) in the intracellular. 5,6,7,8-tetrahydrofolate:NAD+ oxidoreductase (EC 1.5.1.3), encoded by SeD_A0091. KEGG R00937.
- H(+) + dihydrofolate(2-) + NADPH <-> NADP(+) + (6S)-5,6,7,8-tetrahydrofolate in the intracellular. 5,6,7,8-tetrahydrofolate:NADP+ oxidoreductase (EC 1.5.1.3), encoded by SeD_A0091 or MetaCyc_GH9O_111_MONOMER. KEGG R00939.
- H(+) + NADPH + folate <-> dihydrofolate(2-) + NADP(+) in the intracellular. dihydrofolate:NADP+ oxidoreductase (EC 1.5.1.3), encoded by SeD_A0091. KEGG R02236.
- H(+) + dihydrofolate(2-) + ADP + phosphate <-> ATP + L-glutamate + 7,8-dihydropteroate in the intracellular. 7,8-dihydropteroate:L-glutamate ligase (ADP-forming) (EC 6.3.2.12, 6.3.2.17), encoded by SeD_A2716 or MetaCyc_GH9O_603_MONOMER. KEGG R02237.
- 2-Amino-4-hydroxy-6-hydroxymethyl-7,8-dihydropteridine diphosphate + 4-aminobenzoate <-> diphosphate(3-) + 7,8-dihydropteroate in the intracellular. 2-amino-4-hydroxy-6-hydroxymethyl-7,8-dihydropteridine-diphosphate:4-aminobenzoate 2-amino-4-hydroxydihydropteridine-6-methenyltransferase (EC 2.5.1.15), encoded by SeD_A3653 or MetaCyc_GH9O_4099_MONOMER. KEGG R03067.
- H2O + 7,8-dihydropteroate <-> 4-aminobenzoate + 2-amino-6-(hydroxymethyl)-7,8-dihydropteridin-4-ol in the intracellular. 2-amino-4-hydroxy-6-hydroxymethyl-7,8-dihydropteridine:4-aminobenzoate 2-amino-4-hydroxydihydropteridine-6-methenyltransferase (EC 2.5.1.15), encoded by SeD_A3653. KEGG R03066.
- H(+) + 2-Amino-4-hydroxy-6-hydroxymethyl-7,8-dihydropteridine diphosphate + AMP <-> ATP + 2-amino-6-(hydroxymethyl)-7,8-dihydropteridin-4-ol in the intracellular. ATP:2-amino-4-hydroxy-6-hydroxymethyl-7,8-dihydropteridine 6'-pyrophosphotransferase (EC 2.7.6.3), encoded by SeD_A0199. KEGG R03503.
- 7,8-dihydroneopterin <-> glycolaldehyde + 2-amino-6-(hydroxymethyl)-7,8-dihydropteridin-4-ol in the intracellular. 2-amino-4-hydroxy-6-(D-erythro-1,2,3-trihydroxypropyl)-7,8-dihydropteridine glycolaldehyde-lyase (EC 4.1.2.25), encoded by SeD_A3562 or MetaCyc_GH9O_3991_MONOMER. KEGG R03504.
- H(+) + pyruvate + 4-aminobenzoate <-> 4-amino-4-deoxychorismate(1-) in the intracellular. 4-amino-4-deoxychorismate pyruvate-lyase (EC 4.1.3.38), encoded by SeD_A2171 or MetaCyc_GH9O_2322_MONOMER. KEGG R05553.
- chorismate(2-) + L-glutamine zwitterion <-> 4-amino-4-deoxychorismate(1-) + L-glutamate in the intracellular. chorismate:L-glutamine aminotransferase (EC 2.6.1.85), encoded by SeD_A1492 or SeD_A3837 or MetaCyc_GH9O_515_MONOMER or MetaCyc_GH9O_1388_MONOMER or MetaCyc_GH9O_1518_MONOMER or MetaCyc_GH9O_4305_MONOMER. KEGG R01716.
- Tetrahydrofolyl-[Glu](n) + ATP + L-glutamate <-> Tetrahydrofolyl-[Glu](n) + ADP + phosphate in the intracellular. Tetrahydrofolyl-[Glu](n):L-glutamate gamma-ligase (ADP-forming) (EC 6.3.2.17), encoded by SeD_A2716. KEGG R04241.
- ATP + (6S)-5,6,7,8-tetrahydrofolate + L-glutamate <-> a tetrahydrofolate-glutamate + ADP + phosphate in the intracellular. Tetrahydrofolate:L-glutamate gamma-ligase (ADP-forming) (EC 6.3.2.17), encoded by SeD_A2716. KEGG R00942.
- H2O + GTP <-> diphosphate(3-) + cyclic pyranopterin monophosphate hydrate in the intracellular. GTP 8,9-lyase (cyclic pyranopterin monophosphate-forming) (EC 4.1.99.18), encoded by SeD_A0896 or SeD_A0898. KEGG R09394.
- cyclic pyranopterin monophosphate hydrate + 2 a sulfur acceptor <-> Molybdopterin in the intracellular. R09395, encoded by SeD_A0899 or SeD_A0900. KEGG R09395.
- H2O + 7,8-dihydroneopterin 3'-triphosphate(4-) <-> H(+) + diphosphate(3-) + 7,8-dihydroneopterin 3'-phosphate(2-) in the intracellular. R04638 (EC 3.6.1.-, 3.6.1.n4), encoded by MetaCyc_GH9O_1262_MONOMER. KEGG R04638.
- phosphate + 7,8-dihydroneopterin <-> 7,8-dihydroneopterin 3'-phosphate(2-) + H2O in the intracellular. R04621 (EC 3.6.1.-), no gene assigned. KEGG R04621.
- 2 H(+) + 2 NADPH + folate <-> 2 NADP(+) + (6S)-5,6,7,8-tetrahydrofolate in the intracellular. 5,6,7,8-tetrahydrofolate:NADP+ oxidoreductase (EC 1.5.1.3), encoded by SeD_A0091. KEGG R00940.
- 3 H(+) + 7-cyano-7-deazaguanine + 2 NADPH <-> 7-ammoniomethyl-7-deazaguanine + 2 NADP(+) in the intracellular. 7-aminomethyl-7-carbaguanine:NADP+ oxidoreductase (EC 1.7.1.13), encoded by SeD_A3290 or MetaCyc_GH9O_3681_MONOMER. KEGG R07605.
- H(+) + H2O + GTP <-> Formamidopyrimidine nucleoside triphosphate in the intracellular. GTP 8,9-hydrolase (EC 3.5.4.16), encoded by SeD_A2542. KEGG R00428.
- H2O + Formamidopyrimidine nucleoside triphosphate <-> 2 H(+) + formate + triaminopyrimidine triphosphate in the intracellular. formamidopyrimidine nucleoside triphosphate amidohydrolase (EC 3.5.4.16), encoded by SeD_A2542. KEGG R05046.
- H(+) + triaminopyrimidine triphosphate <-> 2,5-Diamino-6-(5'-triphosphoryl-3',4'-trihydroxy-2'-oxopentyl)- amino-4-oxopyrimidine in the intracellular. 2,5-Diaminopyrimidine nucleoside triphosphate mutase (EC 3.5.4.16), encoded by SeD_A2542. KEGG R05048.
- H(+) + H2O + 7,8-dihydroneopterin 3'-triphosphate(4-) <-> 2,5-Diamino-6-(5'-triphosphoryl-3',4'-trihydroxy-2'-oxopentyl)- amino-4-oxopyrimidine in the intracellular. 2-Amino-4-hydroxy-6-(erythro-1,2,3-trihydroxypropyl) dihydropteridine triphosphate hydrolase (EC 3.5.4.16), encoded by SeD_A2542. KEGG R04639.
- H(+) + H2O + 7-cyano-7-deazaguanine + ADP + phosphate <-> NH4(+) + ATP + 7-carboxy-7-deazaguanine in the intracellular. 7-carboxy-7-carbaguanine:ammonia ligase (ADP-forming) (EC 6.3.4.20), encoded by SeD_A0497. KEGG R09978.
- H(+) + 6-carboxy-5,6,7,8-tetrahydropterin <-> NH4(+) + 7-carboxy-7-deazaguanine in the intracellular. 6-carboxy-5,6,7,8-tetrahydropterin ammonia-lyase (EC 4.3.99.3), encoded by SeD_A3265. KEGG R10002.
- H(+) + triphosphate(4-) + 6-pyruvoyl-5,6,7,8-tetrahydropterin <-> H(+) + 7,8-dihydroneopterin 3'-triphosphate(4-) in the intracellular. 2-amino-4-hydroxy-6-(erythro-1,2,3-trihydroxypropyl) dihydropteridine triphosphate lyase (EC 4.2.3.12), encoded by SeD_A3262. KEGG R04286.
- H(+) + H2O + 7,8-dihydroneopterin 3'-triphosphate(4-) <-> 2 H(+) + 6-carboxy-5,6,7,8-tetrahydropterin + triphosphate(4-) + acetaldehyde in the intracellular. 7,8-dihydroneopterin 3'-triphosphate acetaldehyde-lyase (6-carboxy-5,6,7,8-tetrahydropterin and triphosphate-forming) (EC 4.1.2.50), encoded by SeD_A3262. KEGG R09959.